Escherichia_7 (cgj-tang/MAMBO_MCMC_run): Galactose metabolism
Organism: Escherichia coli B088
15 reactions and 14 genes.
The model file names no subsystems; reactions are grouped by the subsystem or pathway that their identifiers have in BiGG, VMH, KEGG or MetaCyc, so a group may be only a fragment of its pathway.

- D-Galactonate -> H2O + 2-Dehydro-3-deoxy-D-galactonate in the cytosol_0. D-Galactonate hydro-lyase (EC 4.2.1.6), encoded by (fig|550672.3.peg.3764) or (fig|550672.3.peg.3764).
- ATP + 2-Dehydro-3-deoxy-D-galactonate <-> ADP + H+ + 2-Dehydro-3-deoxy-D-galactonate 6-phosphate in the cytosol_0. ATP:2-dehydro-3-deoxy-galactonokinase (EC 2.7.1.178, 2.7.1.58), encoded by fig|550672.3.peg.3766.
- 2-Dehydro-3-deoxy-D-galactonate 6-phosphate <-> Pyruvate + Glyceraldehyde3-phosphate in the cytosol_0. 2 dehydro 3 deoxy D galactonate 6 phosphate D glyceraldehyde 3 phosphate lyase pyruvate forming (EC 4.1.2.21, 4.1.2.55), encoded by (fig|550672.3.peg.3765) or (fig|550672.3.peg.3300).
- D-Tagatose 1,6-biphosphate <-> Glycerone-phosphate + Glyceraldehyde3-phosphate in the cytosol_0. D tagatose 1 6 bisphosphate D glyceraldehyde 3 phosphate lyase glycerone phosphate forming (EC 4.1.2.40), encoded by fig|550672.3.peg.2731.
- UDP-glucose <-> UDP-galactose in the cytosol_0. UDPglucose 4-epimerase (EC 5.1.3.2), encoded by fig|550672.3.peg.996.
- UTP + D-Galactose 1-phosphate <-> PPi + UDP-galactose in the cytosol_0. UTP alpha D galactose 1 phosphate uridylyltransferase (EC 2.7.7.10), encoded by fig|550672.3.peg.995.
- 6-Phospho-D-galactose <-> D-Tagatose 6-phosphate in the cytosol_0. D-Galactose 6-phosphate ketol-isomerase (EC 5.3.1.26), encoded by fig|550672.3.peg.4335.
- ATP + D-Tagatose 6-phosphate <-> ADP + H+ + D-Tagatose 1,6-biphosphate in the cytosol_0. ATP:D-tagatose-6-phosphate 1-phosphotransferase (EC 2.7.1.11, 2.7.1.144, 2.7.1.56), encoded by ((fig|550672.3.peg.1885) and unknown gene) or (fig|550672.3.peg.3994) or (fig|550672.3.peg.994).
- NAD + Galactitol 1-phosphate <-> NADH + H+ + D-Tagatose 6-phosphate in the cytosol_0. Galactitol-1-phosphate:NAD oxidoreductase (EC 1.1.1.-, 1.1.1.251), encoded by (fig|550672.3.peg.1807) or (fig|550672.3.peg.1807).
- H2O + Stachyose -> Galactose + Melitose in the cytosol_0. a-galactosidase (stachyose) (EC 3.2.1.22), encoded by fig|550672.3.peg.4198.
- H2O + Melibiose <-> D-Glucose + Galactose in the cytosol_0. melibiose galactohydrolase (EC 3.2.1.22), encoded by fig|550672.3.peg.4198.
- ATP + Galactose <-> ADP + H+ + D-Galactose 1-phosphate in the cytosol_0. ATP:D-galactose 1-phosphotransferase (EC 2.7.1.6), encoded by fig|550672.3.peg.994.
- H2O + Melitose -> Sucrose + Galactose in the cytosol_0. Raffinose galactohydrolase (EC 3.2.1.22), encoded by fig|550672.3.peg.4198.
- H2O + Sucrose -> D-Glucose + D-Fructose in the cytosol_0. sucrose glucohydrolase (EC 3.2.1.10, 3.2.1.20, 3.2.1.48), encoded by fig|550672.3.peg.1598.
- H2O + Manninotriose -> Galactose + Melibiose in the cytosol_0. rxn03838 (EC 3.2.1.22), encoded by fig|550672.3.peg.4198.